One subsystem of Path2Models BMID000000140501, a genome-scale metabolic model of Streptococcus thermophilus (strain CNRZ 1066): 7 reactions and 11 genes.
The model assigns no subsystems; reactions are grouped by the KEGG pathway of their KEGG reaction, so a group may be only a fragment of its pathway. Arrows are two-way because the pipeline did not curate directions.

reaction | equation | compartment | EC | gene rule | PMID
protoheme ferro-lyase (protoporphyrin-forming) | 2 H(+) + heme b <=> Fe(2+) + Protoporphyrin | intracellular | 4.99.1.1 | str0934 or str0935 or MetaCyc_GHWB_966_MONOMER or MetaCyc_GHWB_967_MONOMER or MetaCyc_GHWB_968_MONOMER | -
protoporphyrinogen-IX:oxygen oxidoreductase | 3 hydrogen peroxide + Protoporphyrin <=> protoporphyrinogen(2-) + 3 dioxygen | intracellular | 1.3.3.4 | MetaCyc_GHWB_796_MONOMER | -
Coproporphyrinogen:oxygen oxidoreductase(decarboxylating) | 2 H(+) + dioxygen + coproporphyrinogen III(4-) <=> 2 CO(2) + 2 H2O + protoporphyrinogen(2-) | intracellular | 1.3.3.3 | str1236 or MetaCyc_GHWB_1232_MONOMER | -
coproporphyrinogen-III:S-adenosyl-L-methionine oxidoreductase(decarboxylating) | 2 CO(2) + 2 5'-deoxyadenosine + protoporphyrinogen(2-) + 2 L-methionine zwitterion <=> 2 S-adenosyl-L-methionine + coproporphyrinogen III(4-) | intracellular | 1.3.99.22 | str1236 or MetaCyc_GHWB_1232_MONOMER | -
Uroporphyrinogen-III carboxy-lyase | 4 H(+) + uroporphyrinogen III(8-) <=> 4 CO(2) + coproporphyrinogen III(4-) | intracellular | 4.1.1.37 | - | -
L-glutamate:tRNA(Glu) ligase (AMP-forming) | ATP + L-glutamate + tRNA(Glu) <=> diphosphate(3-) + AMP + L-glutamyl-tRNA(Glu) | intracellular | 6.1.1.17, 6.1.1.24 | str1814 or MetaCyc_GHWB_1791_MONOMER | -
R05225 | 4 H(+) + 4 ADP + adenosylcobyrate + 4 L-glutamate + 4 phosphate <=> adenosylcob(III)yrinate a,c-diamide + 4 H2O + 4 ATP + 4 L-glutamine zwitterion | intracellular | 6.3.5.10 | MetaCyc_GHWB_1250_MONOMER | -

Genes: str1236, MetaCyc_GHWB_1232_MONOMER, str0934, str0935, MetaCyc_GHWB_966_MONOMER, MetaCyc_GHWB_967_MONOMER, MetaCyc_GHWB_968_MONOMER, str1814, MetaCyc_GHWB_1791_MONOMER, MetaCyc_GHWB_1250_MONOMER, MetaCyc_GHWB_796_MONOMER

Subsystem: Porphyrin and chlorophyll metabolism